Sphingolipid metabolism in Pleurocapsa sp. PCC 7327
Subsystem of Path2Models BMID000000142719, a genome-scale metabolic model of Pleurocapsa sp. PCC 7327. It holds 1 reaction and 1 gene.
The model assigns no subsystems; reactions are grouped by the KEGG pathway of their KEGG reaction, so a group may be only a fragment of its pathway. Arrows are two-way because the pipeline did not curate directions.

reaction | equation | compartment | EC | gene rule | PMID
MNXR60170_i: R06519 | AH2 + dioxygen + N-acyl-sphinganine <-> N-acylsphingosine + 2 H2O + an oxidized electron acceptor | intracellular | 1.14.-.- | Ple7327_0968 | -